155615.5 (emmamglass/Bacterial_Pathogens_GENRE_Database): Streptomycin biosynthesis
Organism: Fusobacterium nucleatum
6 reactions and 10 genes.
The model file names no subsystems; reactions are grouped by the subsystem or pathway that their identifiers have in BiGG, VMH, KEGG or MetaCyc, so a group may be only a fragment of its pathway.
Gene identifiers with a prefix, such as bpw:WESB_1395, appear to be sequence matches in KEGG and can belong to other species.

1. Hexokinase, EC 2.7.1.1, 2.7.1.2
   D-Glucose + ATP <=> D-glucose-6-phosphate + ADP + H+  (cytosol)
   Genes: bpw:WESB_1395 or myl:C3E77_01360 or fmo:C4N19_01680 or fnc:HMPREF0946_00610

2. Dttp:Alpha-D-Glucose-1-Phosphate Thymidylyltransferase, EC 2.7.7.24
   Glucose-1-phosphate + TTP <=> dTDPglucose + PPi  (cytosol)
   Genes: fhw:RN87_00890

3. Dtdp-Glucose 4,6-Dehydratase, EC 4.2.1.46
   dTDPglucose => dTDP-4-oxo-6-deoxy-D-glucose + H2O  (cytosol)
   Genes: fnc:HMPREF0946_01277 or fnu:FN1299

4. dTDP-4-dehydro-6-deoxy-D-glucose 3,5-epimerase, EC 5.1.3.13
   dTDP-4-oxo-6-deoxy-D-glucose <=> dTDP-4-oxo-L-rhamnose  (cytosol)
   Genes: fnc:HMPREF0946_01297

5. Dtdp-4-Dehydrorhamnose Reductase, EC 1.1.1.133
   NADPH + dTDP-4-oxo-L-rhamnose + H+ <=> NADP + dTDP-rhamnose  (cytosol)
   Genes: fnt:HMPREF0405_00101

6. myo-Inositol:NAD+ 2-oxidoreductase, EC 1.1.1.18
   L-Inositol + NAD <=> 2-Inosose + NADH + H+  (cytosol)
   Genes: arf:AR1Y2_0317